EMBL GEMs Lactobacillus farciminis KCTC 3681 DSM 20184: Cell Envelope Biosynthesis
Organism: Lactobacillus farciminis KCTC 3681 DSM 20184
66 reactions and 27 genes.
The model file names no subsystems; reactions are grouped by the subsystem or pathway that their identifiers have in BiGG, VMH, KEGG or MetaCyc, so a group may be only a fragment of its pathway.

- Acetoacetyl-ACP + H+ + NADPH ⇌ (3R)-3-Hydroxyacyl-[acyl-carrier protein] + NADP+ in the cytosol. 3-oxoacyl-[acyl-carrier-protein] reductase (n-C4:0) (EC 1.1.1.100), encoded by LF20184_RS05450 [WP_010019433_1] or LF20184_RS08430 [WP_010020237_1] or ymfI [WP_010020562_1].
- (3R)-3-Hydroxyacyl-[acyl-carrier protein] → But-2-enoyl-[acyl-carrier protein] + H2O in the cytosol. 3-hydroxyacyl-[acyl-carrier-protein] dehydratase (n-C4:0) (EC 4.2.1.58), no gene assigned.
- But-2-enoyl-[acyl-carrier protein] + H+ + NADH → Butyryl-ACP (n-C4:0ACP) + NAD+ in the cytosol. Enoyl-[acyl-carrier-protein] reductase (NADH) (n-C4:0) (EC 2.3.1.-), encoded by LF20184_RS12110 [WP_010018094_1].
- Butyryl-ACP (n-C4:0ACP) + H+ + Malonyl-[acyl-carrier protein] → 3-Oxohexanoyl-[acyl-carrier protein] + Acyl carrier protein + CO2 in the cytosol. 3-oxoacyl-[acyl-carrier-protein] synthase (n-C6:0) (EC 2.3.1.86), no gene assigned.
- 3-Oxohexanoyl-[acyl-carrier protein] + H+ + NADPH ⇌ (R)-3-Hydroxyhexanoyl-[acyl-carrier protein] + NADP+ in the cytosol. 3-oxoacyl-[acyl-carrier-protein] reductase (n-C6:0) (EC 2.3.1.86), encoded by LF20184_RS05450 [WP_010019433_1] or LF20184_RS08430 [WP_010020237_1] or ymfI [WP_010020562_1].
- (R)-3-Hydroxyhexanoyl-[acyl-carrier protein] → H2O + Trans-Hex-2-enoyl-[acyl-carrier protein] in the cytosol. 3-hydroxyacyl-[acyl-carrier-protein] dehydratase (n-C6:0) (EC 4.2.1.59), no gene assigned.
- H+ + NADH + Trans-Hex-2-enoyl-[acyl-carrier protein] → Hexanoyl-ACP (n-C6:0ACP) + NAD+ in the cytosol. Enoyl-[acyl-carrier-protein] reductase (NADH) (n-C6:0) (EC 2.3.1.-), encoded by LF20184_RS12110 [WP_010018094_1].
- H+ + Hexanoyl-ACP (n-C6:0ACP) + Malonyl-[acyl-carrier protein] → 3-Oxooctanoyl-[acyl-carrier protein] + Acyl carrier protein + CO2 in the cytosol. 3-oxoacyl-[acyl-carrier-protein] synthase (n-C8:0) (EC 2.3.1.86), no gene assigned.
- 3-Oxooctanoyl-[acyl-carrier protein] + H+ + NADPH ⇌ (R)-3-Hydroxyoctanoyl-[acyl-carrier protein] + NADP+ in the cytosol. 3-oxoacyl-[acyl-carrier-protein] reductase (n-C8:0) (EC 2.3.1.86), encoded by LF20184_RS05450 [WP_010019433_1] or LF20184_RS08430 [WP_010020237_1] or ymfI [WP_010020562_1].
- (R)-3-Hydroxyoctanoyl-[acyl-carrier protein] → H2O + Trans-Oct-2-enoyl-[acyl-carrier protein] in the cytosol. 3-hydroxyacyl-[acyl-carrier-protein] dehydratase (n-C8:0) (EC 4.2.1.59), no gene assigned.
- H+ + NADH + Trans-Oct-2-enoyl-[acyl-carrier protein] → NAD+ + Octanoyl-ACP (n-C8:0ACP) in the cytosol. Enoyl-[acyl-carrier-protein] reductase (NADH) (n-C8:0) (EC 2.3.1.-), encoded by LF20184_RS12110 [WP_010018094_1].
- H+ + Malonyl-[acyl-carrier protein] + Octanoyl-ACP (n-C8:0ACP) → 3-Oxodecanoyl-[acyl-carrier protein] + Acyl carrier protein + CO2 in the cytosol. 3-oxoacyl-[acyl-carrier-protein] synthase (n-C10:0) (EC 2.3.1.86), no gene assigned.
- 3-Oxodecanoyl-[acyl-carrier protein] + H+ + NADPH ⇌ (R)-3-Hydroxydecanoyl-[acyl-carrier protein] + NADP+ in the cytosol. 3-oxoacyl-[acyl-carrier-protein] reductase (n-C10:0) (EC 2.3.1.86), encoded by LF20184_RS05450 [WP_010019433_1] or LF20184_RS08430 [WP_010020237_1] or ymfI [WP_010020562_1].
- (R)-3-Hydroxydecanoyl-[acyl-carrier protein] → H2O + Trans-Dec-2-enoyl-[acyl-carrier protein] in the cytosol. 3-hydroxyacyl-[acyl-carrier-protein] dehydratase (n-C10:0) (EC 4.2.1.59), no gene assigned.
- H+ + NADH + Trans-Dec-2-enoyl-[acyl-carrier protein] → Decanoyl-ACP (n-C10:0ACP) + NAD+ in the cytosol. Enoyl-[acyl-carrier-protein] reductase (NADH) (n-C10:0) (EC 2.3.1.-), encoded by LF20184_RS12110 [WP_010018094_1].
- Decanoyl-ACP (n-C10:0ACP) + H+ + Malonyl-[acyl-carrier protein] → 3-Oxododecanoyl-[acyl-carrier protein] + Acyl carrier protein + CO2 in the cytosol. 3-oxoacyl-[acyl-carrier-protein] synthase (n-C12:0) (EC 2.3.1.86), no gene assigned.
- 3-Oxododecanoyl-[acyl-carrier protein] + H+ + NADPH ⇌ (R)-3-Hydroxydodecanoyl-[acyl-carrier protein] + NADP+ in the cytosol. 3-oxoacyl-[acyl-carrier-protein] reductase (n-C12:0) (EC 2.3.1.86), encoded by LF20184_RS05450 [WP_010019433_1] or LF20184_RS08430 [WP_010020237_1] or ymfI [WP_010020562_1].
- (R)-3-Hydroxydodecanoyl-[acyl-carrier protein] → H2O + Trans-Dodec-2-enoyl-[acyl-carrier protein] in the cytosol. 3-hydroxyacyl-[acyl-carrier-protein] dehydratase (n-C12:0) (EC 4.2.1.59), no gene assigned.
- H+ + NADH + Trans-Dodec-2-enoyl-[acyl-carrier protein] → Dodecanoyl-ACP (n-C12:0ACP) + NAD+ in the cytosol. Enoyl-[acyl-carrier-protein] reductase (NADH) (n-C12:0) (EC 2.3.1.-), encoded by LF20184_RS12110 [WP_010018094_1].
- Dodecanoyl-ACP (n-C12:0ACP) + H+ + Malonyl-[acyl-carrier protein] → 3-Oxotetradecanoyl-[acyl-carrier protein] + Acyl carrier protein + CO2 in the cytosol. 3-oxoacyl-[acyl-carrier-protein] synthase (n-C14:0) (EC 2.3.1.86), no gene assigned.
- 3-Oxotetradecanoyl-[acyl-carrier protein] + H+ + NADPH ⇌ (R)-3-Hydroxytetradecanoyl-[acyl-carrier protein] + NADP+ in the cytosol. 3-oxoacyl-[acyl-carrier-protein] reductase (n-C14:0) (EC 2.3.1.86), encoded by LF20184_RS05450 [WP_010019433_1] or LF20184_RS08430 [WP_010020237_1] or ymfI [WP_010020562_1].
- (R)-3-Hydroxytetradecanoyl-[acyl-carrier protein] → H2O + Trans-Tetradec-2-enoyl-[acyl-carrier protein] in the cytosol. 3-hydroxyacyl-[acyl-carrier-protein] dehydratase (n-C14:0) (EC 4.2.1.59), no gene assigned.
- H+ + NADH + Trans-Tetradec-2-enoyl-[acyl-carrier protein] → Myristoyl-ACP (n-C14:0ACP) + NAD+ in the cytosol. Enoyl-[acyl-carrier-protein] reductase (NADH) (n-C14:0) (EC 2.3.1.-), encoded by LF20184_RS12110 [WP_010018094_1].
- H+ + Malonyl-[acyl-carrier protein] + Myristoyl-ACP (n-C14:0ACP) → 3-Oxohexadecanoyl-[acyl-carrier protein] + Acyl carrier protein + CO2 in the cytosol. 3-oxoacyl-[acyl-carrier-protein] synthase (n-C16:0) (EC 2.3.1.86), no gene assigned.
- 3-Oxohexadecanoyl-[acyl-carrier protein] + H+ + NADPH ⇌ R-3-hydroxypalmitoyl-[acyl-carrier protein] + NADP+ in the cytosol. 3-oxoacyl-[acyl-carrier-protein] reductase (n-C16:0) (EC 2.3.1.86), encoded by LF20184_RS05450 [WP_010019433_1] or LF20184_RS08430 [WP_010020237_1] or ymfI [WP_010020562_1].
- R-3-hydroxypalmitoyl-[acyl-carrier protein] → H2O + Trans-Hexadec-2-enoyl-[acyl-carrier protein] in the cytosol. 3-hydroxyacyl-[acyl-carrier-protein] dehydratase (n-C16:0) (EC 4.2.1.59), no gene assigned.
- H+ + NADH + Trans-Hexadec-2-enoyl-[acyl-carrier protein] → NAD+ + Palmitoyl-ACP (n-C16:0ACP) in the cytosol. Enoyl-[acyl-carrier-protein] reductase (NADH) (n-C16:0) (EC 1.3.1.9), encoded by LF20184_RS12110 [WP_010018094_1].
- H+ + Malonyl-[acyl-carrier protein] + Palmitoyl-ACP (n-C16:0ACP) → 3-Oxooctadecanoyl-[acyl-carrier protein] + Acyl carrier protein + CO2 in the cytosol. 3-oxoacyl-[acyl-carrier-protein] synthase (n-C18:0) (EC 2.3.1.41), no gene assigned.
- 3-Oxooctadecanoyl-[acyl-carrier protein] + H+ + NADPH ⇌ (R)-3-Hydroxyoctadecanoyl-[acyl-carrier protein] + NADP+ in the cytosol. 3-oxoacyl-[acyl-carrier-protein] reductase (n-C18:0) (EC 1.1.1.100), encoded by LF20184_RS05450 [WP_010019433_1] or LF20184_RS08430 [WP_010020237_1] or ymfI [WP_010020562_1].
- (R)-3-Hydroxyoctadecanoyl-[acyl-carrier protein] → H2O + Trans-octadec-2-enoyl-[acyl-carrier protein] in the cytosol. 3-hydroxyacyl-[acyl-carrier-protein] dehydratase (n-C18:0) (EC 4.2.1.61), no gene assigned.
- H+ + NADH + Trans-octadec-2-enoyl-[acyl-carrier protein] → NAD+ + Octadecanoyl-ACP (n-C18:0ACP) in the cytosol. Enoyl-[acyl-carrier-protein] reductase (NADH) (n-C18:0) (EC 1.3.1.9), encoded by LF20184_RS12110 [WP_010018094_1].
- 2 D-Alanine + ATP ⇌ ADP + D-Alanyl-D-alanine + H+ + Phosphate in the cytosol. D-alanine-D-alanine ligase (reversible) (EC 6.3.2.4), encoded by LF20184_RS11445 [WP_010018264_1].
- D-Alanyl-D-alanine + ATP + UDP-N-acetylmuramoyl-L-alanyl-D-gamma-glutamyl-meso-2,6-diaminopimelate → ADP + H+ + Phosphate + UDP-N-acetylmuramoyl-L-alanyl-D-glutamyl-meso-2,6-diaminopimeloyl-D-alanyl-D-alanine in the cytosol. UDP-N-acetylmuramoyl-L-alanyl-D-glutamyl-meso-2,6-diaminopimeloyl-D-alanyl-D-alanine synthetase (EC 6.3.2.10), encoded by LF20184_RS10625 [WP_010018481_1].
- Undecaprenyl phosphate + UDP-N-acetylmuramoyl-L-alanyl-D-glutamyl-meso-2,6-diaminopimeloyl-D-alanyl-D-alanine → Undecaprenyl-diphospho-N-acetylmuramoyl-L-alanyl-D-glutamyl-meso-2,6-diaminopimeloyl-D-alanyl-D-alanine + UMP in the cytosol. Phospho-N-acetylmuramoyl-pentapeptide-transferase (meso-2,6-diaminopimelate) (EC 2.7.8.13), encoded by mraY [WP_010020121_1].
- UDP-N-acetyl-D-glucosamine + Undecaprenyl-diphospho-N-acetylmuramoyl-L-alanyl-D-glutamyl-meso-2,6-diaminopimeloyl-D-alanyl-D-alanine → H+ + Undecaprenyl-diphospho-N-acetylmuramoyl-(N-acetylglucosamine)-L-ala-D-glu-meso-2,6-diaminopimeloyl-D-ala-D-ala + UDP in the cytosol. UDP-N-acetylglucosamine-N-acetylmuramyl-(pentapeptide)pyrophosphoryl-undecaprenol N-acetylglucosamine transferase (EC 2.4.1.227), encoded by murG [WP_029606540_1].
- H2O + Tetradecanoyl-CoA (n-C14:0CoA) → CoA + H+ + Tetradecanoate (n-C14:0) in the cytosol. Fatty-acid-CoA thioesterase (tetradecanoate) (EC 3.1.2.2), encoded by LF20184_RS07690 [WP_010020046_1].
- H2O + Palmitoyl-CoA (n-C16:0CoA) → CoA + H+ + Hexadecanoate (n-C16:0) in the cytosol. Fatty-acid-CoA thioesterase (hexadecanoate) (EC 3.1.2.22), encoded by LF20184_RS07690 [WP_010020046_1].
- H2O + Hexanoyl-CoA (n-C6:0CoA) → CoA + H+ + Hexanoate (n-C6:0) in the cytosol. Fatty-acid-CoA thioesterase (hexanoate), no gene assigned.
- ATP [cytosol] + CoA [cytosol] + H+ [periplasm] + Tetradecenoate (n-C14:1) [periplasm] → AMP [cytosol] + H+ [cytosol] + Diphosphate [cytosol] + Tetradecenoyl-CoA (n-C14:1CoA) [cytosol]. Fatty-acid-CoA ligase (tetradecenoate transport via vectoral Co-A coupling), no gene assigned.
- H2O + Tetradecenoyl-CoA (n-C14:1CoA) → CoA + H+ + Tetradecenoate (n-C14:1) in the cytosol. Fatty-acid-CoA thioesterase (tetradecenoate), no gene assigned.
- ATP [cytosol] + CoA [cytosol] + H+ [periplasm] + Hexadecenoate (n-C16:1) [periplasm] → AMP [cytosol] + H+ [cytosol] + Hexadecenoyl-CoA (n-C16:1CoA) [cytosol] + Diphosphate [cytosol]. Fatty-acid-CoA ligase (hexadecenoate transport via vectoral Co-A coupling), no gene assigned.
- H2O + Hexadecenoyl-CoA (n-C16:1CoA) → CoA + H+ + Hexadecenoate (n-C16:1) in the cytosol. Fatty-acid-CoA thioesterase (hexadecenoate), encoded by LF20184_RS07690 [WP_010020046_1].
- Acetyl-CoA + D-Glucosamine 1-phosphate → N-Acetyl-D-glucosamine 1-phosphate + CoA + H+ in the cytosol. Glucosamine-1-phosphate N-acetyltransferase (EC 2.3.1.157), encoded by glmU [WP_010018464_1].
- N-Acetyl-D-glucosamine 1-phosphate + H+ + UTP → Diphosphate + UDP-N-acetyl-D-glucosamine in the cytosol. UDP-N-acetylglucosamine diphosphorylase (EC 2.7.7.23), encoded by glmU [WP_010018464_1].
- Phosphoenolpyruvate + UDP-N-acetyl-D-glucosamine → Phosphate + UDP-N-acetyl-3-O-(1-carboxyvinyl)-D-glucosamine in the cytosol. UDP-N-acetylglucosamine 1-carboxyvinyltransferase (EC 2.5.1.7), encoded by LF20184_RS10645 [WP_010018475_1] or murA [WP_010020164_1].
- H+ + NADPH + UDP-N-acetyl-3-O-(1-carboxyvinyl)-D-glucosamine → NADP+ + UDP-N-acetylmuramate in the cytosol. UDP-N-acetylenolpyruvoylglucosamine reductase (EC 1.3.1.98), encoded by murB [WP_010020440_1].
- L-Alanine + ATP + UDP-N-acetylmuramate → ADP + H+ + Phosphate + UDP-N-acetylmuramoyl-L-alanine in the cytosol. UDP-N-acetylmuramoyl-L-alanine synthetase (EC 6.3.2.8), encoded by murC [WP_010019338_1].
- ATP + D-Glutamate + UDP-N-acetylmuramoyl-L-alanine → ADP + H+ + Phosphate + UDP-N-acetylmuramoyl-L-alanyl-D-glutamate in the cytosol. UDP-N-acetylmuramoyl-L-alanyl-D-glutamate synthetase (EC 6.3.2.9), encoded by murD [WP_010020120_1].
- Meso-2,6-Diaminoheptanedioate + ATP + UDP-N-acetylmuramoyl-L-alanyl-D-glutamate → ADP + H+ + Phosphate + UDP-N-acetylmuramoyl-L-alanyl-D-gamma-glutamyl-meso-2,6-diaminopimelate in the cytosol. UDP-N-acetylmuramoyl-L-alanyl-D-glutamyl-meso-2,6-diaminopimelate synthetase (EC 6.3.2.13), encoded by LF20184_RS12445 [WP_010018009_1] or LF20184_RS08215 [WP_010020183_1].
- D-Glucose 1-phosphate + H+ + UTP → Diphosphate + UDPglucose in the cytosol. UTP-glucose-1-phosphate uridylyltransferase (irreversible) (EC 2.7.7.9), encoded by galU [WP_010020709_1].
- D-Fructose 6-phosphate + L-Glutamine → D-Glucosamine 6-phosphate + L-Glutamate in the cytosol. Glutamine-fructose-6-phosphate transaminase (EC 2.6.1.16), encoded by LF20184_RS12040 [WP_010018112_1] or glmS [WP_010020433_1] or WP_029606509.1.
- D-Glucosamine 1-phosphate ⇌ D-Glucosamine 6-phosphate in the cytosol. Phosphoglucosamine mutase (EC 5.4.2.10), encoded by glmM [WP_010020434_1].
- D-Glutamate ⇌ L-Glutamate in the cytosol. Glutamate racemase (EC 5.1.1.3), encoded by murI [WP_010018761_1].
- H2O + Two linked disacharide pentapeptide and tripeptide murein units (uncrosslinked, middle of chain) → D-Alanine + Two linked disacharide tetrapeptide and tripeptide murein units (uncrosslinked, middle of chain) in the extracellular space. Murein D,D-carboxypeptidase (murein5p3p) (periplasm) (EC 3.4.16.4), encoded by LF20184_RS12450 [WP_010018008_1].
- H2O + 1D-myo-Inositol 1-phosphate → Myo-Inositol + Phosphate in the cytosol. Myo-inositol 1-phosphatase (EC 3.1.3.25), encoded by LF20184_RS07830 [WP_010020082_1].
- 2 Undecaprenyl-diphospho-N-acetylmuramoyl-(N-acetylglucosamine)-L-ala-D-glu-meso-2,6-diaminopimeloyl-D-ala-D-ala → 2 H+ + Two linked disacharide pentapeptide murein units (uncrosslinked, middle of chain) + 2 Undecaprenyl diphosphate in the extracellular space. Murein polymerizing transglycosylase, encoded by LF20184_RS04985 [WP_010019321_1].
- Two linked disacharide pentapeptide murein units (uncrosslinked, middle of chain) → D-Alanine + Two disacharide linked murein units, pentapeptide crosslinked tetrapeptide (A2pm->D-ala) (middle of chain) in the extracellular space. Murein crosslinking transpeptidase 1A:(A2pm->D-ala) (periplasm), encoded by LF20184_RS04985 [WP_010019321_1].
- H2O + Two disacharide linked murein units, pentapeptide crosslinked tetrapeptide (A2pm->D-ala) (middle of chain) → D-Alanine + Two disacharide linked murein units, tetrapeptide corsslinked tetrapeptide (A2pm->D-ala) (middle of chain) in the extracellular space. Murein D,D-carboxypeptidase (murein5px4p) (periplasm) (EC 3.4.16.4), encoded by LF20184_RS12450 [WP_010018008_1].
- Two linked disacharide pentapeptide murein units (uncrosslinked, middle of chain) → D-Alanyl-D-alanine + Two disacharide linked murein units, pentapeptide corsslinked tripeptide (A2pm->A2pm) (middle of chain) in the extracellular space. Murein crosslinking transpeptidase 1B:(A2pm->A2pm) (periplasm), encoded by LF20184_RS04985 [WP_010019321_1].
- H2O + Two linked disacharide pentapeptide murein units (uncrosslinked, middle of chain) → D-Alanine + Two linked disacharide pentapeptide and tetrapeptide murein units (uncrosslinked, middle of chain) in the extracellular space. Murein D,D-carboxypeptidase (murein5p5p) (periplasm) (EC 3.4.16.4), encoded by LF20184_RS12450 [WP_010018008_1].
- H2O + Two linked disacharide pentapeptide and tetrapeptide murein units (uncrosslinked, middle of chain) → D-Alanine + Two linked disacharide tetrapeptide murein units (uncrosslinked, middle of chain) in the extracellular space. Murein D,D-carboxypeptidase (murein5p4p) (periplasm) (EC 3.4.16.4), encoded by LF20184_RS12450 [WP_010018008_1].
- Two linked disacharide pentapeptide murein units (uncrosslinked, middle of chain) + Undecaprenyl-diphospho-N-acetylmuramoyl-(N-acetylglucosamine)-L-ala-D-glu-meso-2,6-diaminopimeloyl-D-ala-D-ala → H+ + Three linked disacharide pentapeptide murein units (uncrosslinked, middle of chain) + Undecaprenyl diphosphate in the extracellular space. Murein polymerizing transglycosylase 2 (three linked units), encoded by LF20184_RS04985 [WP_010019321_1].
- Three linked disacharide pentapeptide murein units (uncrosslinked, middle of chain) → 2 D-Alanine + Three disacharide linked murein units (pentapeptide crosslinked tetrapeptide (A2pm->D-ala) tetrapeptide corsslinked tetrapeptide (A2pm->D-ala)) (middle of chain) in the extracellular space. Murein crosslinking transpeptidase 1A:(A2pm->D-ala) (periplasm), encoded by LF20184_RS04985 [WP_010019321_1].
- H2O + Three disacharide linked murein units (pentapeptide crosslinked tetrapeptide (A2pm->D-ala) tetrapeptide corsslinked tetrapeptide (A2pm->D-ala)) (middle of chain) → D-Alanine + Three disacharide linked murein units (tetrapeptide crosslinked tetrapeptide (A2pm->D-ala) & tetrapeptide corsslinked tetrapeptide (A2pm->D-ala)) (middle of chain) in the extracellular space. Murein D,D-carboxypeptidase (murein5px4px4p) (periplasm) (EC 3.4.16.4), encoded by LF20184_RS12450 [WP_010018008_1].
- H2O + Undecaprenyl diphosphate → H+ + Phosphate + Undecaprenyl phosphate in the extracellular space. Undecaprenyl-diphosphatase (periplasm), encoded by LF20184_RS03675 [WP_010020575_1].
- H2O + Undecaprenyl diphosphate → H+ + Phosphate + Undecaprenyl phosphate in the cytosol. Undecaprenyl-diphosphatase, encoded by LF20184_RS03675 [WP_010020575_1].